One subsystem of 469616.30 (emmamglass/PATHGENN), a genome-scale metabolic model of Fusobacterium mortiferum ATCC 9817: 8 reactions and 9 genes.
The model file names no subsystems; reactions are grouped by the subsystem or pathway that their identifiers have in BiGG, VMH, KEGG or MetaCyc, so a group may be only a fragment of its pathway.
Identifiers like fmo:C4N19_09220 are KEGG genes, often of other species, which seem to stand in for this genome's matching genes.

1. Hydroxymethylpyrimidine Kinase (Phosphorylating), EC 2.7.1.49
   Toxopyrimidine + ATP ⇌ ADP + H+ + 4-Amino-5-phosphomethyl-2-methylpyrimidine  (cytosol)
   Genes: fmo:C4N19_09220 or fmo:C4N19_03930

2. Hydroxymethylpyrimidine Phosphokinase, EC 2.7.4.7
   4-Amino-5-phosphomethyl-2-methylpyrimidine + ATP ⇌ 4-Amino-2-methyl-5-diphosphomethylpyrimidine + ADP  (cytosol)
   Genes: fmo:C4N19_09220 or fmo:C4N19_03930

3. Tmp-Ppase, EC 2.5.1.3
   4-Methyl-5--2-phosphoethyl-thiazole + H+ + 4-Amino-2-methyl-5-diphosphomethylpyrimidine ⇌ PPi + Thiamine phosphate  (cytosol)
   Genes: fmo:C4N19_10295

4. Rxnqt-4191.D, EC 3.1.3.-, 3.1.3.100, 3.1.3.2
   Thiamine phosphate + H2O → Thiamin + Phosphate + H+  (cytosol)
   Genes: fmo:C4N19_11685 or psuu:Psuf_007680 or fmo:C4N19_10930

5. Thiamine Pyrophosphokinase, EC 2.7.6.2
   ATP + Thiamin ⇌ AMP + TPP + H+  (cytosol)
   Genes: fmo:C4N19_05965

6. Thiamin Diphosphate Phosphohydrolase, EC 3.6.1.15
   TPP + H2O ⇌ Phosphate + H+ + Thiamine phosphate  (cytosol)
   Genes: psuu:Psuf_007680 or fmo:C4N19_10930

7. 1-Deoxy-D-Xylulose-5-Phosphate Synthase, EC 2.2.1.7
   Pyruvate + H+ + Glyceraldehyde3-phosphate → CO2 + 1-deoxy-D-xylulose5-phosphate  (cytosol)
   Genes: fmo:C4N19_04830

8. Hydroxyethylthiazole Kinase, EC 2.7.1.50
   4-Methyl-5--2-hydroxyethyl-thiazole + ATP ⇌ ADP + H+ + 4-Methyl-5--2-phosphoethyl-thiazole  (cytosol)
   Genes: fmo:C4N19_09210

Genes: fmo:C4N19_09220, fmo:C4N19_03930, fmo:C4N19_04830, fmo:C4N19_11685, psuu:Psuf_007680, fmo:C4N19_10930, fmo:C4N19_10295, fmo:C4N19_09210, fmo:C4N19_05965

Subsystem: Thiamine metabolism